AGORA2 Escherichia coli 99 1753: Pyruvate metabolism
Organism: Escherichia coli 99 1753
35 reactions and 66 genes.

1. S-(2-Hydroxyacyl)glutathione hydrolase
   H2O + S-(2-Hydroxyacyl)glutathione <-> 2-Hydroxy carboxylate + Reduced glutathione  (cytosol)
   Genes: WP_000286494.1

2. Lactoylglutathione Lyase, EC 4.4.1.5
   Reduced glutathione + methylglyoxal -> (R)-S-lactoylglutathionate(1-)  (cytosol)
   Genes: WP_001237796.1 or BB95_RS13490

3. Hydroxyacylglutathione Hydrolase, EC 3.1.2.6
   H2O + (R)-S-lactoylglutathionate(1-) -> Reduced glutathione + H+ + D-lactate  (cytosol)
   Genes: WP_000286494.1

4. D-Lactate dehydrogenase irreversible, EC 1.1.2.4, 1.1.2.5
   2 Ferricytochrome c + D-lactate -> 2 Ferrocytochrome C + 2 H+ + Pyruvate  (cytosol)
   Genes: BB95_RS14765 or BB95_RS11545 or WP_000097342.1

5. 2-aceto-2-hydroxybutanoate synthase, EC 2.2.1.6
   2-Oxobutanoate + H+ + Pyruvate -> (S)-2-Aceto-2-hydroxybutanoate + CO2  (cytosol)
   Genes: WP_000751612.1 or WP_000168421.1

6. 4-hydroxy-2-oxohexanoate pyruvate-lyase (propanal-forming)
   Propanal + Pyruvate <-> 4-Hydroxy-2-oxohexanoate  (cytosol)
   Genes: BB95_RS21045 or WP_001013510.1

7. D-Lactate Dehydrogenase, EC 1.1.1.28
   D-lactate + NAD+ <-> H+ + NADH + Pyruvate  (cytosol)
   Genes: (WP_000097342.1 or BB95_RS11545 or BB95_RS14765) or (BB95_RS11545 or WP_000097342.1 or BB95_RS14765)

8. pyruvate formate lyase, EC 2.3.1.54
   CoA + Pyruvate -> Acetyl-CoA + Formate  (cytosol)
   Genes: (BB95_RS23135 or BB95_RS06060) or (BB95_RS18555 or BB95_RS23130 or BB95_RS18185)

9. acetaldehyde dehydrogenase (acetylating), EC 1.2.1.10
   Acetaldehyde + CoA + NAD+ <-> Acetyl-CoA + H+ + NADH  (cytosol)
   Genes: BB95_RS09080 or WP_000044300.1 or BB95_RS15590

10. Acetyl-CoA:carbon-dioxide ligase (ADP-forming), EC 6.4.1.2
   Acetyl-CoA + Carboxybiotin-carboxyl-carrier protein -> Holocarboxylase (biotin covalent bound to Lys residue of apoC) + Malonyl-CoA  (cytosol)
   Genes: BB95_RS09845 and BB95_RS22045

11. Pyruvate-flavodoxin oxidoreductase (EC 1.2.7.-), EC 1.2.7.1
   Acetyl-CoA + CO2 + Reduced ferredoxin <-> CoA + Oxidized ferredoxin + H+ + Pyruvate  (cytosol)
   Genes: BB95_RS14775

12. pyruvate oxidase, EC 1.2.2.2
   H2O + Pyruvate + Ubiquinone-8 -> Acetate + CO2 + Ubiquinol-8  (cytosol)
   Genes: BB95_RS18290

13. acetate kinase, EC 2.7.2.1
   Acetate + ATP <-> Acetyl phosphate + ADP  (cytosol)
   Genes: (BB95_RS06055 or WP_000095707.1 or BB95_RS09945) or (WP_001301837.1 or BB95_RS06055)

14. acylphosphatase (2), EC 3.6.1.7
   Acetyl phosphate + H2O -> Acetate + H+ + phosphate  (cytosol)
   Genes: BB95_RS17860

15. Pyrophosphate:acetate phosphotransferase
   Acetate + Diphosphate -> Acetyl phosphate + phosphate  (cytosol)
   Genes: WP_000038002.1 or WP_000661633.1 or BB95_RS21230 or BB95_RS20195 or WP_000855395.1

16. phosphotransacetylase, EC 2.3.1.8
   Acetyl-CoA + phosphate <-> Acetyl phosphate + CoA  (cytosol)
   Genes: WP_000582946.1 or BB95_RS09940 or WP_000086716.1

17. pyruvate oxidase, EC 1.2.3.3
   H+ + O2 + phosphate + Pyruvate -> Acetyl phosphate + CO2 + Hydrogen peroxide  (cytosol)
   Genes: WP_001688375.1

18. Formate-hydrogen lyase, EC 1.2.1.2, 1.12.1.2
   Formate + H+ -> CO2 + Hydrogen  (cytosol)

19. D-lactate dehydrogenase, EC 1.1.2.4
   D-lactate + Ubiquinone-8 -> Pyruvate + Ubiquinol-8  (cytosol)
   Genes: BB95_RS11545 or WP_000097342.1 or BB95_RS14765

20. aldehyde dehydrogenase (aminoacetaldehyde, nad[c]), EC 1.2.1.3
   Aminoacetaldehyde + H2O + NAD+ <-> Glycine + 2 H+ + NADH  (cytosol)
   Genes: WP_000115947.1 or WP_001075665.1 or WP_000048659.1 or WP_001301920.1 or WP_000153502.1

21. (R)-Acetoin racemase
   (R)-Acetoin <-> (S)-Acetoin  (cytosol)
   Genes: WP_000816280.1 or BB95_RS05070

22. 2-Oxogluterate synthase, EC 1.2.4.2, 1.8.1.4, 2.3.1.61
   CO2 + NADH + Succinyl-CoA -> 2-Oxoglutarate + CoA + NAD+  (cytosol)
   Genes: BB95_RS19370 or BB95_RS19365

23. alcohol dehydrogenase (glycerol), EC 1.1.1.1
   D-Glyceraldehyde + H+ + NADH <-> Glycerol + NAD+  (cytosol)
   Genes: (BB95_RS00575 or BB95_RS15590 or BB95_RS14410 or BB95_RS21190 or BB95_RS03955) or WP_001186359.1

24. Alcohol Dehydrogenase (L-Lactaldehyde), EC 1.1.1.21, 1.1.1.6
   (S)-lactaldehyde + NAD+ -> H+ + methylglyoxal + NADH  (cytosol)
   Genes: WP_001186359.1

25. Lactaldehyde Dehydrogenase, EC 1.2.1.22
   H2O + (S)-lactaldehyde + NAD+ -> 2 H+ + L-lactate + NADH  (cytosol)
   Genes: BB95_RS03965 or BB95_RS14675

26. S lactate acetaldehyde lyase formate forming
   L-lactate -> Acetaldehyde + Formate  (cytosol)
   Genes: BB95_RS23030

27. L-Lactate dehydrogenase, irreversible
   2 Ferricytochrome c + L-lactate -> 2 Ferrocytochrome C + 2 H+ + Pyruvate  (cytosol)
   Genes: BB95_RS03885

28. L-Lactate dehydrogenase (ubiquinone), EC 1.1.2.3
   L-lactate + Ubiquinone-8 -> Pyruvate + Ubiquinol-8  (cytosol)
   Genes: BB95_RS03885

29. L-Lactate dehydrogenase (menaquinone), EC 1.1.2.3
   L-lactate + Menaquinone 8 -> Menaquinol 8 + Pyruvate  (cytosol)
   Genes: BB95_RS03885

30. Lactaldehyde reductase (glycolaldehyde)
   glycolaldehyde + H+ + NADH <-> 1,2-Ethanediol + NAD+  (cytosol)
   Genes: WP_000013588.1 or BB95_RS07515

31. Malic Enzyme (NADP), EC 1.1.1.40
   L-malate + NADP+ -> CO2 + NADPH + Pyruvate  (cytosol)
   Genes: BB95_RS09040

32. Dihydroxyacetone phosphotransferase, EC 2.7.1.121
   glycerone + Phosphoenolpyruvate -> Dihydroxyacetone phosphate + Pyruvate  (cytosol)
   Genes: BB95_RS15785 or BB95_RS15785 or BB95_RS15785 or BB95_RS15780 or BB95_RS15785 or BB95_RS15775

33. Methylglyoxal Synthase, EC 4.2.3.3
   Dihydroxyacetone phosphate -> methylglyoxal + phosphate  (cytosol)
   Genes: WP_000424181.1 or BB95_RS17890

34. phosphoenolpyruvate carboxylase, EC 4.1.1.31
   CO2 + H2O + Phosphoenolpyruvate -> H+ + Oxaloacetate + phosphate  (cytosol)
   Genes: WP_001005582.1 or BB95_RS23110

35. Pyrophosphate:oxaloacetate carboxy-lyase (transphosphorylating)
   Oxaloacetate + Diphosphate -> CO2 + Phosphoenolpyruvate + phosphate  (cytosol)
   Genes: BB95_RS06945 or WP_000122080.1